One subsystem of Pf_fromGenome_PpBiomass_gapfilled_ATPM_v6 (auz107/DS_Lab), a genome-scale metabolic model of an organism or community that the file does not name: 23 reactions and 27 genes.
The model file names no subsystems; reactions are grouped by the subsystem or pathway that their identifiers have in BiGG, VMH, KEGG or MetaCyc, so a group may be only a fragment of its pathway.

- Methacrylyl-CoA + H2O <=> (S)-3-Hydroxyisobutyryl-CoA in the cytosol_0. (S)-3-Hydroxyisobutyryl-CoA hydro-lyase (EC 4.2.1.17), encoded by kb|g.392.peg.2297 or kb|g.392.peg.423 or kb|g.392.peg.4227 or kb|g.392.peg.140 or kb|g.392.peg.1238 or kb|g.392.peg.1195 or kb|g.392.peg.1115.
- (S)-3-Hydroxyisobutyryl-CoA + H2O => CoA + H+ + 3-Hydroxyisobutyrate in the cytosol_0. (S)-3-Hydroxyisobutyryl-CoA hydrolase (EC 3.1.2.4), encoded by kb|g.392.peg.2227.
- NAD + 2-methyl-3-hydroxy-butyryl-CoA <=> 2-Methylacetoacetyl-CoA + NADH + H+ in the cytosol_0. (2S,3S)-3-hydroxy-2-methylbutanoyl-CoA:NAD+ oxidoreductase (EC 1.1.1.178, 1.1.1.35), encoded by (kb|g.392.peg.423 or kb|g.392.peg.5337 or kb|g.392.peg.4849) and kb|g.392.peg.4849.
- Acetyl-CoA + Propionyl-CoA <=> 2-Methylacetoacetyl-CoA + CoA in the cytosol_0. Propanoyl-CoA:acetyl-CoA C-acyltransferase (EC 2.3.1.16, 2.3.1.9), encoded by kb|g.392.peg.2554 or kb|g.392.peg.4523 or kb|g.392.peg.83 or kb|g.392.peg.3602 or kb|g.392.peg.6084 or kb|g.392.peg.2890.
- 2-Oxoglutarate + L-Leucine <=> L-Glutamate + 4MOP in the cytosol_0. L-Leucine:2-oxoglutarate aminotransferase (EC 2.6.1.42, 2.6.1.6, 2.6.1.67), encoded by kb|g.392.peg.3265.
- 2-Oxoglutarate + L-Isoleucine <=> L-Glutamate + 3MOP in the cytosol_0. L-Isoleucine:2-oxoglutarate aminotransferase (EC 2.6.1.42), encoded by kb|g.392.peg.3265.
- 2-Oxoglutarate + L-Valine <=> L-Glutamate + 3-Methyl-2-oxobutanoate in the cytosol_0. L-Valine:2-oxoglutarate aminotransferase (EC 2.6.1.42, 2.6.1.6), encoded by kb|g.392.peg.3265.
- H+ + TPP + 3-Methyl-2-oxobutanoate => CO2 + 2-Methyl-1-hydroxypropyl-TPP in the cytosol_0. rxn07430 (EC 1.2.4.4), encoded by kb|g.392.peg.3848 and kb|g.392.peg.3015.
- Lipoamide + 2-Methyl-1-hydroxypropyl-TPP <=> TPP + S-(2-Methylpropionyl)-dihydrolipoamide in the cytosol_0. rxn07431 (EC 1.2.4.4), encoded by kb|g.392.peg.3848 and kb|g.392.peg.3015.
- Lipoamide + 2-Methyl-1-hydroxybutyl-TPP <=> TPP + S-(2-Methylbutanoyl)-dihydrolipoamide-E in the cytosol_0. rxn07435 (EC 1.2.4.4), encoded by kb|g.392.peg.3848 and kb|g.392.peg.3015.
- 3MOP + TPP + H+ => 2-Methyl-1-hydroxybutyl-TPP + CO2 in the cytosol_0. rxn07434 (EC 1.2.4.4), encoded by kb|g.392.peg.3848 and kb|g.392.peg.3015.
- H+ + TPP + 4MOP => CO2 + 3-Methyl-1-hydroxybutyl-TPP in the cytosol_0. rxn07432 (EC 1.2.4.4), encoded by kb|g.392.peg.3848 and kb|g.392.peg.3015.
- Lipoamide + 3-Methyl-1-hydroxybutyl-TPP <=> S-(3-Methylbutanoyl)-dihydrolipoamide-E + TPP in the cytosol_0. rxn07433 (EC 1.2.4.4), encoded by kb|g.392.peg.3848 and kb|g.392.peg.3015.
- Isovaleryl-CoA + Dihydrolipoamide <=> CoA + S-(3-Methylbutanoyl)-dihydrolipoamide-E in the cytosol_0. 3-methylbutanoyl-CoA:enzyme N6-(dihydrolipoyl)lysine (EC 2.3.1.168), encoded by kb|g.392.peg.3569.
- Dihydrolipoamide + 2-Methylbutyryl-CoA <=> S-(2-Methylbutanoyl)-dihydrolipoamide-E + CoA in the cytosol_0. (S)-2-methylbutanoyl-CoA:enzyme N6-(dihydrolipoyl)lysine (EC 2.3.1.168), encoded by kb|g.392.peg.3569.
- Dihydrolipoamide + Isobutyryl-CoA <=> S-(2-Methylpropionyl)-dihydrolipoamide + CoA in the cytosol_0. 2-methylpropanoyl-CoA:enzyme N6-(dihydrolipoyl)lysine (EC 2.3.1.168), encoded by kb|g.392.peg.3569.
- H2O + NAD + L-Valine <=> NADH + NH3 + 3-Methyl-2-oxobutanoate + H+ in the cytosol_0. L-Valine:NAD+ oxidoreductase(deaminating) (EC 1.4.1.-, 1.4.1.23, 1.4.1.9), encoded by kb|g.392.peg.314.
- H2O + NAD + L-Leucine <=> NADH + NH3 + 4MOP + H+ in the cytosol_0. L-leucine:NAD+ oxidoreductase(deaminating) (EC 1.4.1.9), encoded by kb|g.392.peg.314.
- Dimethylacryloyl-CoA + FADH2 => Isovaleryl-CoA + FAD in the cytosol_0. 3-Methylbutanoyl-CoA:(acceptor) 2,3-oxidoreductase (EC 1.3.8.4, 1.3.99.10, 1.3.99.3), encoded by kb|g.392.peg.3807.
- HMG-CoA <=> H2O + 3-Methylglutaconyl-CoA in the cytosol_0. (S)-3-Hydroxy-3-methylglutaryl-CoA hydro-lyase (EC 4.2.1.18), encoded by kb|g.392.peg.3055.
- H2CO3 + Dimethylacryloyl-CoA + ATP <=> 3-Methylglutaconyl-CoA + ADP + H+ + Phosphate in the cytosol_0. 3-Methylcrotonoyl-CoA:carbon-dioxide ligase (ADP-forming) (EC 6.4.1.4), encoded by kb|g.392.peg.3151 or (kb|g.392.peg.3897 and unknown gene).
- 3-Oxo-2-methylpropanoate + L-Alanine <=> Pyruvate + L-3-Amino-isobutyrate in the cytosol_0. L-Alanine:3-oxopropanoate aminotransferase (EC 2.6.1.18), encoded by kb|g.392.peg.6245 or kb|g.392.peg.5091.
- 2-methyl-3-hydroxy-butyryl-CoA <=> H2O + Tiglyl-CoA in the cytosol_0. (2S,3S)-3-Hydroxy-2-methylbutanoyl-CoA hydro-liase (EC 4.2.1.17), encoded by kb|g.392.peg.423 or kb|g.392.peg.4227 or kb|g.392.peg.140 or kb|g.392.peg.1238 or kb|g.392.peg.1195 or kb|g.392.peg.1115 or kb|g.392.peg.4849.

Subsystem: Valine, leucine and isoleucine degradation